One subsystem of Path2Models BMID000000141051, a genome-scale metabolic model of Burkholderia cenocepacia (strain MC0-3): 46 reactions and 129 genes.
The model assigns no subsystems; reactions are grouped by the KEGG pathway of their KEGG reaction, so a group may be only a fragment of its pathway. Arrows are two-way because the pipeline did not curate directions.

reaction | equation | compartment | EC | gene rule | PMID
Acetyl-CoA:acetyl-CoA C-acetyltransferase | CoA + acetoacetyl-CoA(4-) <-> 2 acetyl-CoA(4-) | intracellular | 2.3.1.16, 2.3.1.9 | Bcenmc03_0514 or Bcenmc03_1814 or Bcenmc03_1927 or Bcenmc03_2783 or Bcenmc03_6708 or Bcenmc03_6768 or Bcenmc03_6898 | -
acetyl-CoA:enzyme N6-(dihydrolipoyl)lysine S-acetyltransferase | dihydrolipoylprotein + acetyl-CoA(4-) <-> CoA + [Dihydrolipoyllysine-residue acetyltransferase] S-acetyldihydrolipoyllysine | intracellular | 2.3.1.12 | Bcenmc03_1861 or Bcenmc03_2154 or Bcenmc03_6877 or Bcenmc03_1219 or Bcenmc03_1486 or Bcenmc03_1862 or Bcenmc03_1863 or Bcenmc03_2153 or Bcenmc03_2155 or Bcenmc03_6874 or Bcenmc03_6875 | -
R03270 | H(+) + [Dihydrolipoyllysine-residue acetyltransferase] S-acetyldihydrolipoyllysine + Thiamine diphosphate <-> 2-Hydroxyethyl-ThPP + Enzyme N6-(lipoyl)lysine | intracellular | 1.2.4.1 | Bcenmc03_1862 or Bcenmc03_1863 or Bcenmc03_2155 or Bcenmc03_6874 or Bcenmc03_6875 or Bcenmc03_1219 or Bcenmc03_1486 or Bcenmc03_1861 or Bcenmc03_2153 or Bcenmc03_2154 or Bcenmc03_6877 | -
pyruvate:thiamin diphosphate acetaldehydetransferase (decarboxylating) | H(+) + H(+) + pyruvate + Thiamine diphosphate <-> CO(2) + 2-Hydroxyethyl-ThPP | intracellular | 1.2.4.1, 2.2.1.6, 4.1.1.1 | Bcenmc03_1862 or Bcenmc03_1863 or Bcenmc03_2155 or Bcenmc03_6874 or Bcenmc03_6875 or Bcenmc03_0152 or Bcenmc03_2287 or Bcenmc03_2288 or Bcenmc03_3741 or Bcenmc03_6968 or Bcenmc03_1219 or Bcenmc03_1486 or Bcenmc03_1861 or Bcenmc03_2153 or Bcenmc03_2154 or Bcenmc03_6877 or MetaCyc_GHD9_4218_MONOMER or MetaCyc_GHD9_6961_MONOMER or MetaCyc_GHD9_1911_MONOMER or MetaCyc_GHD9_2214_MONOMER | -
GTP:oxaloacetate carboxy-lyase (adding GTP;phosphoenolpyruvate-forming) | H(+) + oxaloacetate + GTP <-> CO(2) + GDP(2-) + phosphoenolpyruvate | intracellular | 4.1.1.32 | Bcenmc03_5861 or Bcenmc03_2430 or MetaCyc_GHD9_5943_MONOMER | -
ITP:oxaloacetate carboxy-lyase (adding ITP; phosphoenolpyruvate-forming) | H(+) + CO(2) + phosphoenolpyruvate + IDP <-> ITP(3-) + oxaloacetate | intracellular | 4.1.1.32, 4.1.1.49 | Bcenmc03_5861 or Bcenmc03_2430 | -
(S)-malate:NAD+ oxidoreductase | H(+) + NADH(2-) + oxaloacetate <-> NAD(+) + (S)-malate | intracellular | 1.1.1.299, 1.1.1.37, 1.1.1.38 | Bcenmc03_3596 or MetaCyc_GHD9_3672_MONOMER or MetaCyc_GHD9_2062_MONOMER | -
(S)-malate hydro-lyase (fumarate-forming) | H2O + fumarate(2-) <-> (S)-malate | intracellular | 4.2.1.2 | Bcenmc03_1049 or Bcenmc03_2219 or MetaCyc_GHD9_1081_MONOMER | -
(S)-Malate:NADP+ oxidoreductase(oxaloacetate-decarboxylating) | CO(2) + pyruvate + NADPH <-> NADP(+) + (S)-malate | intracellular | 1.1.1.38, 1.1.1.39, 1.1.1.40, 4.1.1.3 | Bcenmc03_0298 or Bcenmc03_0599 or Bcenmc03_4026 or MetaCyc_GHD9_3459_MONOMER or MetaCyc_GHD9_5737_MONOMER or MetaCyc_GHD9_4104_MONOMER or MetaCyc_GHD9_304_MONOMER or MetaCyc_GHD9_621_MONOMER | -
(S)-Malate:(acceptor) oxidoreductase | H(+) + FAD + (S)-malate <-> H(+) + FADH2 + oxaloacetate | intracellular | 1.1.5.4, 1.1.99.16 | Bcenmc03_4311 | -
phosphate:oxaloacetate carboxy-lyase (adding phosphate;phosphoenolpyruvate-forming) | H(+) + oxaloacetate + phosphate <-> CO(2) + H2O + phosphoenolpyruvate | intracellular | 4.1.1.31 | Bcenmc03_2430 or Bcenmc03_5861 | -
pyruvate:ubiquinone oxidoreductase | H2O + pyruvate + Ubiquinone <-> CO(2) + acetate + Ubiquinol | intracellular | 1.2.5.1 | Bcenmc03_4140 or Bcenmc03_6147 | -
Acetaldehyde:NAD+ oxidoreductase | H2O + acetaldehyde + NAD(+) <-> 2 H(+) + NADH(2-) + acetate | intracellular | 1.17.1.4, 1.2.1.18, 1.2.1.19, 1.2.1.21, 1.2.1.22, 1.2.1.24, 1.2.1.28, 1.2.1.3, 1.2.1.31, 1.2.1.32, 1.2.1.36, 1.2.1.39, 1.2.1.41, 1.2.1.46, 1.2.1.47, 1.2.1.48, 1.2.1.5, 1.2.1.69, 1.2.1.8, 1.5.1.12 | Bcenmc03_0148 or Bcenmc03_2422 or Bcenmc03_4086 or Bcenmc03_4998 or MetaCyc_GHD9_6202_MONOMER or MetaCyc_GHD9_6351_MONOMER or MetaCyc_GHD9_6366_MONOMER or MetaCyc_GHD9_6659_MONOMER or MetaCyc_GHD9_6727_MONOMER or MetaCyc_GHD9_6885_MONOMER or MetaCyc_GHD9_3458_MONOMER or MetaCyc_GHD9_3817_MONOMER or MetaCyc_GHD9_4137_MONOMER or MetaCyc_GHD9_4581_MONOMER or MetaCyc_GHD9_4672_MONOMER or MetaCyc_GHD9_5025_MONOMER or MetaCyc_GHD9_5081_MONOMER or MetaCyc_GHD9_5731_MONOMER or MetaCyc_GHD9_6030_MONOMER or MetaCyc_GHD9_152_MONOMER or MetaCyc_GHD9_1818_MONOMER or MetaCyc_GHD9_2678_MONOMER or MetaCyc_GHD9_3084_MONOMER or MetaCyc_GHD9_3164_MONOMER | -
ATP:acetate phosphotransferase | acetyl phosphate(2-) + ADP <-> acetate + ATP | intracellular | 2.7.2.1, 2.7.2.15 | Bcenmc03_5415 or MetaCyc_GHD9_5498_MONOMER | -
Acetyl-CoA hydrolase | H2O + acetyl-CoA(4-) <-> H(+) + CoA + acetate | intracellular | 3.1.2.1 | Bcenmc03_3393 or MetaCyc_GHD9_6986_MONOMER or MetaCyc_GHD9_3469_MONOMER | -
ATP:acetate adenylyltransferase | H(+) + acetate + ATP <-> diphosphate(3-) + acetyl AMP | intracellular | 6.2.1.1 | Bcenmc03_1298 or Bcenmc03_2216 or Bcenmc03_5151 or Bcenmc03_5324 or Bcenmc03_6706 | -
acetyl adenylate:CoA acetyltransferase | H(+) + AMP + acetyl-CoA(4-) <-> CoA + acetyl AMP | intracellular | 6.2.1.1 | Bcenmc03_1298 or Bcenmc03_2216 or Bcenmc03_5151 or Bcenmc03_5324 or Bcenmc03_6706 | -
diphosphate:acetate phosphotransferase | acetyl phosphate(2-) + phosphate <-> diphosphate(3-) + acetate | intracellular | 2.7.2.12 | Bcenmc03_5415 | -
Acetaldehyde:NADP+ oxidoreductase | H2O + NADP(+) + acetaldehyde <-> 2 H(+) + acetate + NADPH | intracellular | 1.2.1.3, 1.2.1.4, 1.2.1.5 | Bcenmc03_0148 or Bcenmc03_2422 or Bcenmc03_4086 or Bcenmc03_4998 | -
Acetyl phosphate phosphohydrolase | H2O + acetyl phosphate(2-) <-> H(+) + acetate + phosphate | intracellular | 3.6.1.7 | Bcenmc03_4724 | -
Acetate:CoA ligase (ADP-forming) | CoA + acetate + ATP <-> acetyl-CoA(4-) + ADP + phosphate | intracellular | 6.2.1.13 | Bcenmc03_1298 or Bcenmc03_2216 or Bcenmc03_5151 or Bcenmc03_5324 or Bcenmc03_6706 or MetaCyc_GHD9_5234_MONOMER or MetaCyc_GHD9_2278_MONOMER | -
Acetyl-CoA:carbon-dioxide ligase (ADP-forming) | H(+) + malonyl-CoA(5-) + ADP + phosphate <-> acetyl-CoA(4-) + ATP + bicarbonate | intracellular | 6.4.1.2 | Bcenmc03_0573 or Bcenmc03_0574 or Bcenmc03_2095 or Bcenmc03_2953 or Bcenmc03_3567 | -
Pyruvate:carbon-dioxide ligase (ADP-forming) | pyruvate + ATP + bicarbonate <-> H(+) + oxaloacetate + ADP + phosphate | intracellular | 6.4.1.1 | MetaCyc_GHD9_595_MONOMER | -
(S)-Lactate:oxaloacetate oxidoreductase | pyruvate + (S)-malate <-> (S)-lactate + oxaloacetate | intracellular | 1.1.99.7 | Bcenmc03_5250 | -
(S)-Lactate:ferricytochrome-c 2-oxidoreductase | 2 H(+) + pyruvate + 2 ferrocytochrome c <-> (S)-lactate + 2 ferricytochrome c | intracellular | 1.1.2.3 | Bcenmc03_5250 | -
(R)-Lactate:ferricytochrome-c 2-oxidoreductase | 2 H(+) + pyruvate + 2 ferrocytochrome c <-> 2 ferricytochrome c + (R)-lactate | intracellular | 1.1.2.4 | Bcenmc03_0703 | -
(R)-Lactate:NAD+ oxidoreductase | H(+) + NADH(2-) + pyruvate <-> (R)-lactate + NAD(+) | intracellular | 1.1.1.28 | Bcenmc03_0795 or MetaCyc_GHD9_819_MONOMER | -
(R)-S-Lactoylglutathione hydrolase | H(+) + (R)-lactate + glutathione <-> (R)-S-lactoylglutathionate(1-) + H2O | intracellular | 3.1.2.6 | Bcenmc03_1258 or MetaCyc_GHD9_1296_MONOMER | -
(R)-S-Lactoylglutathione methylglyoxal-lyase (isomerizing) | methylglyoxal + glutathione <-> (R)-S-lactoylglutathionate(1-) | intracellular | 4.4.1.5 | Bcenmc03_2733 or MetaCyc_GHD9_2806_MONOMER | -
enzyme N6-(dihydrolipoyl)lysine:NAD+ oxidoreductase | H(+) + NADH(2-) + Enzyme N6-(lipoyl)lysine <-> dihydrolipoylprotein + NAD(+) | intracellular | 1.8.1.4 | Bcenmc03_1219 or Bcenmc03_1486 or Bcenmc03_2153 or Bcenmc03_1484 or Bcenmc03_1485 or Bcenmc03_1216 or Bcenmc03_1217 or Bcenmc03_1218 or Bcenmc03_1861 or Bcenmc03_1862 or Bcenmc03_1863 or Bcenmc03_2154 or Bcenmc03_2155 or Bcenmc03_6874 or Bcenmc03_6875 or Bcenmc03_6877 | -
(R)-Lactaldehyde:NAD+ oxidoreductase | H(+) + NADH(2-) + methylglyoxal <-> NAD(+) + (R)-lactaldehyde | intracellular | 1.1.1.21, 1.1.1.78, 1.1.1.79 | Bcenmc03_2979 or Bcenmc03_6281 | -
(S)-malate:NAD+ oxidoreductase (decarboxylating) | NAD(+) + (S)-malate <-> NADH(2-) + CO(2) + pyruvate | intracellular | 1.1.1.38, 1.1.1.39, 1.1.1.40, 4.1.1.3 | Bcenmc03_0298 or Bcenmc03_0599 or Bcenmc03_4026 or MetaCyc_GHD9_3459_MONOMER or MetaCyc_GHD9_5737_MONOMER | -
pyruvate:ferredoxin 2-oxidoreductase (CoA-acetylating) | H(+) + CO(2) + reduced ferredoxin + acetyl-CoA(4-) <-> CoA + oxidized ferredoxin + pyruvate | intracellular | 1.2.7.-, 1.2.7.1 | Bcenmc03_1219 or Bcenmc03_1486 or Bcenmc03_1861 or Bcenmc03_1862 or Bcenmc03_1863 or Bcenmc03_2153 or Bcenmc03_2154 or Bcenmc03_2155 or Bcenmc03_6874 or Bcenmc03_6875 or Bcenmc03_6877 | -
ATP:pyruvate 2-O-phosphotransferase | pyruvate + ATP <-> H(+) + ADP + phosphoenolpyruvate | intracellular | 2.7.1.40 | Bcenmc03_2656 or Bcenmc03_1839 or Bcenmc03_2022 or MetaCyc_GHD9_2728_MONOMER | -
ATP:pyruvate,water phosphotransferase | H2O + pyruvate + ATP <-> 2 H(+) + AMP + phosphoenolpyruvate + phosphate | intracellular | 2.7.9.2 | Bcenmc03_2022 or Bcenmc03_2656 or MetaCyc_GHD9_2073_MONOMER | -
NTP:pyruvate O2-phosphotransferase | pyruvate + ribonucleoside triphosphate <-> ribonucleoside diphosphate + phosphoenolpyruvate | intracellular | 2.7.1.40 | Bcenmc03_2656 or Bcenmc03_2022 | -
ATP:oxaloacetate carboxy-lyase (transphosphorylating;phosphoenolpyruvate-forming) | CO(2) + ADP + phosphoenolpyruvate <-> ATP + oxaloacetate | intracellular | 4.1.1.49 | Bcenmc03_2430 or Bcenmc03_5861 | -
(S)-malate:NADP+ oxidoreductase | H(+) + oxaloacetate + NADPH <-> NADP(+) + (S)-malate | intracellular | 1.1.1.299, 1.1.1.82 | Bcenmc03_3596 or MetaCyc_GHD9_3459_MONOMER or MetaCyc_GHD9_5737_MONOMER | -
acetyl-CoA:glyoxylate C-acetyltransferase (thioester-hydrolysing, carboxymethyl-forming) | H2O + acetyl-CoA(4-) + glyoxylate <-> H(+) + CoA + (S)-malate | intracellular | 2.3.3.9, 4.1.3.2 | Bcenmc03_2071 or Bcenmc03_4566 or MetaCyc_GHD9_4644_MONOMER or MetaCyc_GHD9_2122_MONOMER | -
(S)-Lactate:NAD+ oxidoreductase | H(+) + NADH(2-) + pyruvate <-> (S)-lactate + NAD(+) | intracellular | 1.1.1.27 | Bcenmc03_5250 or MetaCyc_GHD9_3459_MONOMER or MetaCyc_GHD9_5737_MONOMER | -
(S)-lactaldehyde:NAD+ oxidoreductase | H2O + (S)-lactaldehyde + NAD(+) <-> 2 H(+) + NADH(2-) + (S)-lactate | intracellular | 1.2.1.-, 1.2.1.21, 1.2.1.22 | - | -
acetaldehyde:NAD+ oxidoreductase (CoA-acetylating) | H(+) + NADH(2-) + acetyl-CoA(4-) <-> CoA + acetaldehyde + NAD(+) | intracellular | 1.2.1.10 | MetaCyc_GHD9_6202_MONOMER or MetaCyc_GHD9_6351_MONOMER or MetaCyc_GHD9_6366_MONOMER or MetaCyc_GHD9_6659_MONOMER or MetaCyc_GHD9_6727_MONOMER or MetaCyc_GHD9_6885_MONOMER or MetaCyc_GHD9_3458_MONOMER or MetaCyc_GHD9_3817_MONOMER or MetaCyc_GHD9_4137_MONOMER or MetaCyc_GHD9_4581_MONOMER or MetaCyc_GHD9_4672_MONOMER or MetaCyc_GHD9_5025_MONOMER or MetaCyc_GHD9_5081_MONOMER or MetaCyc_GHD9_5731_MONOMER or MetaCyc_GHD9_6030_MONOMER or MetaCyc_GHD9_152_MONOMER or MetaCyc_GHD9_1818_MONOMER or MetaCyc_GHD9_2678_MONOMER or MetaCyc_GHD9_3084_MONOMER or MetaCyc_GHD9_3164_MONOMER | -
Acetyl-CoA:formate C-acetyltransferase | CoA + pyruvate <-> acetyl-CoA(4-) + formate | intracellular | 1.97.1.4, 2.3.1.54 | Bcenmc03_1219 or Bcenmc03_1486 or Bcenmc03_1861 or Bcenmc03_1862 or Bcenmc03_1863 or Bcenmc03_2153 or Bcenmc03_2154 or Bcenmc03_2155 or Bcenmc03_6874 or Bcenmc03_6875 or Bcenmc03_6877 | -
acetyl-CoA:3-methyl-2-oxobutanoate C-acetyltransferase (thioester-hydrolysing, carboxymethyl-forming) | H2O + acetyl-CoA(4-) + 3-methyl-2-oxobutanoate <-> H(+) + CoA + (2S)-2-isopropylmalate(2-) | intracellular | 2.3.3.13, 4.1.3.12 | Bcenmc03_2283 or Bcenmc03_2823 or Bcenmc03_4250 or Bcenmc03_4300 or MetaCyc_GHD9_4328_MONOMER or MetaCyc_GHD9_4378_MONOMER or MetaCyc_GHD9_2351_MONOMER or MetaCyc_GHD9_2897_MONOMER | -
acetyl-CoA:phosphate acetyltransferase | CoA + acetyl phosphate(2-) <-> acetyl-CoA(4-) + phosphate | intracellular | 2.3.1.8 | Bcenmc03_5414 or MetaCyc_GHD9_5497_MONOMER | -
Succinate:ubiquinone oxidoreductase | succinate(2-) + Ubiquinone <-> Ubiquinol + fumarate(2-) | intracellular | 1.3.5.1 | Bcenmc03_3591 or Bcenmc03_3592 or Bcenmc03_3593 or Bcenmc03_3594 or Bcenmc03_6095 | -

Genes: Bcenmc03_0148, Bcenmc03_2422, Bcenmc03_4086, Bcenmc03_4998, MetaCyc_GHD9_6202_MONOMER, MetaCyc_GHD9_6351_MONOMER, MetaCyc_GHD9_6366_MONOMER, MetaCyc_GHD9_6659_MONOMER, MetaCyc_GHD9_6727_MONOMER, MetaCyc_GHD9_6885_MONOMER, MetaCyc_GHD9_3458_MONOMER, MetaCyc_GHD9_3817_MONOMER, MetaCyc_GHD9_4137_MONOMER, MetaCyc_GHD9_4581_MONOMER, MetaCyc_GHD9_4672_MONOMER, MetaCyc_GHD9_5025_MONOMER, MetaCyc_GHD9_5081_MONOMER, MetaCyc_GHD9_5731_MONOMER, MetaCyc_GHD9_6030_MONOMER, MetaCyc_GHD9_152_MONOMER, MetaCyc_GHD9_1818_MONOMER, MetaCyc_GHD9_2678_MONOMER, MetaCyc_GHD9_3084_MONOMER, MetaCyc_GHD9_3164_MONOMER, Bcenmc03_1862, Bcenmc03_1863, Bcenmc03_2155, Bcenmc03_6874, Bcenmc03_6875, Bcenmc03_0152, Bcenmc03_2287, Bcenmc03_2288, Bcenmc03_3741, Bcenmc03_6968, Bcenmc03_1219, Bcenmc03_1486, Bcenmc03_1861, Bcenmc03_2153, Bcenmc03_2154, Bcenmc03_6877, MetaCyc_GHD9_4218_MONOMER, MetaCyc_GHD9_6961_MONOMER, MetaCyc_GHD9_1911_MONOMER, MetaCyc_GHD9_2214_MONOMER, Bcenmc03_2656, Bcenmc03_1839, Bcenmc03_2022, MetaCyc_GHD9_2728_MONOMER, Bcenmc03_1484, Bcenmc03_1485, Bcenmc03_1216, Bcenmc03_1217, Bcenmc03_1218, Bcenmc03_5861, Bcenmc03_2430, MetaCyc_GHD9_5943_MONOMER, Bcenmc03_1049, Bcenmc03_2219, MetaCyc_GHD9_1081_MONOMER, Bcenmc03_3596, MetaCyc_GHD9_3672_MONOMER, MetaCyc_GHD9_2062_MONOMER, Bcenmc03_0514, Bcenmc03_1814, Bcenmc03_1927, Bcenmc03_2783, Bcenmc03_6708, Bcenmc03_6768, Bcenmc03_6898, Bcenmc03_0573, Bcenmc03_0574, Bcenmc03_2095, Bcenmc03_2953, Bcenmc03_3567, Bcenmc03_2283, Bcenmc03_2823, Bcenmc03_4250, Bcenmc03_4300, MetaCyc_GHD9_4328_MONOMER, MetaCyc_GHD9_4378_MONOMER, MetaCyc_GHD9_2351_MONOMER, MetaCyc_GHD9_2897_MONOMER, Bcenmc03_5414, MetaCyc_GHD9_5497_MONOMER, Bcenmc03_5415, MetaCyc_GHD9_5498_MONOMER, MetaCyc_GHD9_2073_MONOMER, Bcenmc03_2733, MetaCyc_GHD9_2806_MONOMER, Bcenmc03_0795, MetaCyc_GHD9_819_MONOMER, Bcenmc03_0703, Bcenmc03_1258, MetaCyc_GHD9_1296_MONOMER, Bcenmc03_0298, Bcenmc03_0599, Bcenmc03_4026, MetaCyc_GHD9_3459_MONOMER, MetaCyc_GHD9_5737_MONOMER, MetaCyc_GHD9_4104_MONOMER, MetaCyc_GHD9_304_MONOMER, MetaCyc_GHD9_621_MONOMER, Bcenmc03_4311, Bcenmc03_2071, Bcenmc03_4566, MetaCyc_GHD9_4644_MONOMER, MetaCyc_GHD9_2122_MONOMER, Bcenmc03_5250, Bcenmc03_4140, Bcenmc03_6147, Bcenmc03_1298, Bcenmc03_2216, Bcenmc03_5151, Bcenmc03_5324, Bcenmc03_6706, Bcenmc03_3393, MetaCyc_GHD9_6986_MONOMER, MetaCyc_GHD9_3469_MONOMER, Bcenmc03_2979, Bcenmc03_6281, Bcenmc03_4724, MetaCyc_GHD9_5234_MONOMER, MetaCyc_GHD9_2278_MONOMER, Bcenmc03_3591, Bcenmc03_3592, Bcenmc03_3593, Bcenmc03_3594, Bcenmc03_6095, MetaCyc_GHD9_595_MONOMER

Subsystem: Pyruvate metabolism